Cardiolipin Biosynthesis CL(20:3(11Z,14Z,17Z)/18:2(9Z,12Z)/16:1(9Z)/16:0) (SMP0242693)

Organism: Homo sapiens
Category: Metabolite Pathway / Metabolic

Summary:
Cardiolipin (CL) is an important component of the inner mitochondrial membrane where it constitutes about 20% of the total lipid composition. It is essential for the optimal function of numerous enzymes that are involved in mitochondrial energy metabolism (Wikipedia). Cardiolipin biosynthesis occurs mainly in the mitochondria, but there also exists an alternative synthesis route for CDP-diacylglycerol that takes place in the endoplasmic reticulum. This second route may supplement this pathway. All membrane-localized enzymes are coloured dark green in the image. First, dihydroxyacetone phosphate (or glycerone phosphate) from glycolysis is used by the cytosolic enzyme glycerol-3-phosphate dehydrogenase [NAD(+)] to synthesize sn-glycerol 3-phosphate. Second, the mitochondrial outer membrane enzyme glycerol-3-phosphate acyltransferase esterifies an acyl-group to the sn-1 position of sn-glycerol 3-phosphate to form 1-acyl-sn-glycerol 3-phosphate (lysophosphatidic acid or LPA). Third, the enzyme 1-acyl-sn-glycerol-3-phosphate acyltransferase converts LPA into phosphatidic acid (PA or 1,2-diacyl-sn-glycerol 3-phosphate) by esterifying an acyl-group to the sn-2 position of the glycerol backbone. PA is then transferred to the inner mitochondrial membrane to continue cardiolipin synthesis. Fourth, magnesium-dependent phosphatidate cytidylyltransferase catalyzes the conversion of PA into CDP-diacylglycerol. Fifth, CDP-diacylglycerol--glycerol-3-phosphate 3-phosphatidyltransferase synthesizes phosphatidylglycerophosphate (PGP). Sixth, phosphatidylglycerophosphatase and protein-tyrosine phosphatase dephosphorylates PGP to form phosphatidylglycerol (PG). Last, cardiolipin synthase catalyzes the synthesis of cardiolipin by transferring a phosphatidyl group from a second CDP-diacylglycerol to PG. It requires a divalent metal cation cofactor.

Reactions among these elements:
1. Dihydroxyacetone phosphate + NADH => Glycerol 3-phosphate + NAD; enzyme: Glycerol-3-phosphate dehydrogenase [NAD(+)], cytoplasmic (GPD1)

Proteins:
Glycerol-3-phosphate dehydrogenase [NAD(+)], cytoplasmic (GPD1, P21695); 1-Acyl-sn-glycerol-3-phosphate acyltransferase epsilon (AGPAT5, Q9NUQ2); Phosphatidate cytidylyltransferase 2 (CDS2, O95674); CDP-diacylglycerol--glycerol-3-phosphate 3-phosphatidyltransferase, mitochondrial (PGS1, Q32NB8); Phosphatidylglycerophosphatase and protein-tyrosine phosphatase 1 (PTPMT1, Q8WUK0); Cardiolipin synthase (CRLS1, Q9UJA2); Glycerol-3-phosphate acyltransferase

Genes in the diagram:
GPAM

Metabolites:
CDP-DG(16:1(9Z)/16:0); Coenzyme A; Cytidine monophosphate; Cytidine triphosphate; Dihydroxyacetone phosphate; Eicosatrienoyl-CoA; Glycerol 3-phosphate; Hydrogen Ion; Linoleoyl-CoA; NAD; NADH; PG(16:0/16:0); Phosphate; Pyrophosphate; Water

References:
PMID 16678169, PMID 21173190, PMID 22409430, PMID 18238778, PMID 24549054, PMID 7772607, PMID 14702039, PMID 17974005